Tyrosine metabolism in Saccharomyces cerevisiae S288C
Subsystem of Model Exported from COBRA Toolbox (hongzhonglu/yeast_GEM_multi_omics_analysis), a genome-scale metabolic model of Saccharomyces cerevisiae S288C. It holds 10 reactions and 7 genes.

- H+ + indol-3-ylacetaldehyde + NADH → NAD + tryptophol in the cytoplasm. aldehyde dehydrogenase (tryptophol, NAD), encoded by ADH5 or SFA1 or ADH1.
- H+ + indol-3-ylacetaldehyde + NADH → NAD + tryptophol in the cytoplasm. aldehyde dehydrogenase (tryptophol, NAD), encoded by ADH4 or ADH3.
- formaldehyde + glutathione + NAD → H+ + NADH + S-formylglutathione in the cytoplasm. formaldehyde dehydrogenase, encoded by SFA1.
- 3-(4-hydroxyphenyl)pyruvate + L-glutamate ⇌ 2-oxoglutarate + L-tyrosine in the cytoplasm. tyrosine transaminase, encoded by ARO8.
- 3-(4-hydroxyphenyl)pyruvate + L-glutamate → 2-oxoglutarate + L-tyrosine in the cytoplasm. tyrosine transaminase, encoded by AAT2.
- H2O + O(4)-phospho-L-tyrosine → L-tyrosine + phosphate in the cytoplasm. acid phosphatase / phosphotransferase, no gene assigned.
- 3-(4-hydroxyphenyl)pyruvate + oxygen → CO2 + homogentisate in the cytoplasm. 4-Hydroxyphenylpyruvate:oxygen oxidoreductase (hydroxylating,decarboxylating), no gene assigned.
- oxygen + homogentisate → H+ + 4-maleylacetoacetate in the cytoplasm. Homogentisate:oxygen 1,2-oxidoreductase (decyclizing), no gene assigned.
- 4-maleylacetoacetate → 4-fumarylacetoacetate in the cytoplasm. 4-Maleylacetoacetate cis-trans-isomerase, no gene assigned.
- H2O + 4-fumarylacetoacetate → fumarate + H+ + acetoacetate in the cytoplasm. 4-fumarylacetoacetate fumarylhydrolase, no gene assigned.